One subsystem of 273121.8 (emmamglass/PATHGENN), a genome-scale metabolic model of Wolinella succinogenes DSM 1740: 16 reactions and 9 genes.
The model file names no subsystems; reactions are grouped by the subsystem or pathway that their identifiers have in BiGG, VMH, KEGG or MetaCyc, so a group may be only a fragment of its pathway.
Identifiers like wsu:WS1878 are KEGG genes, often of other species, which seem to stand in for this genome's matching genes.

1. (R)-2,3-Dihydroxy-3-methylbutanoate:NADP+ oxidoreductase, EC 1.1.1.86
   NADP + 2,3-Dihydroxy-isovalerate ⇌ NADPH + H+ + 2-Oxo-3-hydroxyisovalerate  (cytosol)
   Genes: wsu:WS1878

2. (S)-2-Acetolactate methylmutase, EC 1.1.1.86, 5.4.99.3
   (2S)-2-hydroxy-2-methyl-3-oxobutanoate ⇌ 2-Oxo-3-hydroxyisovalerate  (cytosol)
   Genes: wsu:WS1878

3. (R)-2,3-Dihydroxy-3-methylpentanoate:NADP+ oxidoreductase, EC 1.1.1.86
   2,3-Dihydroxy-3-methylvalerate + NADP ⇌ NADPH + H+ + (R)-3-Hydroxy-3-methyl-2-oxopentanoate  (cytosol)
   Genes: wsu:WS1878

4. (S)-2-Aceto-2-hydroxybutanoate:NADP+ oxidoreductase (isomerizing), EC 1.1.1.86, 5.4.99.3
   2-Aceto-2-hydroxybutanoate ⇌ (R)-3-Hydroxy-3-methyl-2-oxopentanoate  (cytosol)
   Genes: wsu:WS1878

5. (2R,3S)-3-isopropylmalate:NAD+ oxidoreductase, EC 1.1.1.85
   3-Isopropylmalate + NAD ⇌ 2-isopropyl-3-oxosuccinate + NADH + H+  (cytosol)
   Genes: wsu:WS1813

6. Isopropylmalate Isomerase, EC 4.2.1.33
   3-Isopropylmalate ⇌ 2-Isopropylmaleate + H2O  (cytosol)
   Genes: wsu:WS1812 or wsu:WS0559

7. Isopropylmalate Isomerase, EC 4.2.1.33
   2-Isopropylmalate ⇌ H2O + 2-Isopropylmaleate  (cytosol)
   Genes: wsu:WS1812 or wsu:WS0559

8. (R)-2-Methylmalate Hydro-Lyase, EC 4.2.1.35
   D-Citramalate ⇌ H2O + Citraconate  (cytosol)
   Genes: wsu:WS1812 or wsu:WS0559

9. 2-methylmaleate hydratase
   Citraconate + H2O ⇌ D-erythro-3-Methylmalate  (cytosol)
   Genes: wsu:WS1812 or wsu:WS0559

10. (2R,3S)-3-methylmalate:NAD+ oxidoreductase, EC 1.1.1.85
   D-erythro-3-Methylmalate + NAD → NADH + CO2 + 2-Oxobutyrate  (cytosol)
   Genes: wsu:WS1813

11. Acetolactate Synthase, EC 2.2.1.6
   Pyruvate + H+ + 2-Oxobutyrate ⇌ CO2 + 2-Aceto-2-hydroxybutanoate  (cytosol)
   Genes: wsu:WS0103 or wsu:WS0102

12. (S)-2-acetolactate pyruvate-lyase (carboxylating), EC 2.2.1.6, 4.1.3.18
   2 Pyruvate + H+ → CO2 + (2S)-2-hydroxy-2-methyl-3-oxobutanoate  (cytosol)
   Genes: wsu:WS0103 or wsu:WS0102

13. (R)-2,3-Dihydroxy-3-methylbutanoate:NADP+ oxidoreductase (isomerizing), EC 1.1.1.86
   (2S)-2-hydroxy-2-methyl-3-oxobutanoate + NADPH + H+ ⇌ (2R)-2,3-dihydroxy-3-methylbutanoate + NADP  (cytosol)
   Genes: wsu:WS1878

14. (R)-2,3-Dihydroxy-3-methylbutanoate hydro-lyase, EC 4.2.1.9
   (2R)-2,3-dihydroxy-3-methylbutanoate → H2O + 3-Methyl-2-oxobutanoate  (cytosol)
   Genes: wsu:WS0130

15. 2-Isopropylmalate Synthase, EC 2.3.3.13, 4.1.3.12
   3-Methyl-2-oxobutanoate + H2O + Acetyl-CoA → 2-Isopropylmalate + CoA + H+  (cytosol)
   Genes: wsu:WS0624 or wsu:WS1579

16. Dihydroxy-Acid Dehydratase, EC 4.2.1.9
   2,3-Dihydroxy-3-methylvalerate → H2O + 3MOP  (cytosol)
   Genes: wsu:WS0130

Genes: wsu:WS1878, wsu:WS1813, wsu:WS0624, wsu:WS1579, wsu:WS1812, wsu:WS0559, wsu:WS0103, wsu:WS0102, wsu:WS0130

Subsystem: Valine, leucine and isoleucine biosynthesis